histidine biosynthesis in an organism or community that the file does not name
Subsystem of Oxford Tomato Core Model (nadinetoepfer/mmon-gcm), a genome-scale metabolic model of an organism or community that the file does not name. It holds 10 reactions.

reaction | equation | compartment | EC | gene rule | PMID
ATPPHOSPHORIBOSYLTRANS-RXN:NIL | 0.1 aATP + 0.9 ATP + 0.8 PRPP + 0.2 aPRPP -> 0.55 PPi + PHOSPHORIBOSYL-ATP + 0.75 H+ + 0.45 bPPI | plastid | 2.4.2.17 | - | -
HISTPRATPHYD-RXN:Phosphoribosyl-ATP pyrophosphatase | PHOSPHORIBOSYL-ATP + H2O -> 1.45 H+ + PHOSPHORIBOSYL-AMP + 0.45 bPPI + 0.55 PPi | plastid | 3.6.1.31 | - | -
HISTCYCLOHYD-RXN:Phosphoribosyl-AMP cyclohydrolase | H2O + PHOSPHORIBOSYL-AMP -> PHOSPHORIBOSYL-FORMIMINO-AICAR-P | plastid | 3.5.4.19 | - | -
PRIBFAICARPISOM-RXN:N-(5'-phospho-D-ribosylformimino)-5-amino-1-(5''-phosphoribosyl)-4- imidazole carboxamide isomerase | PHOSPHORIBOSYL-FORMIMINO-AICAR-P -> PHOSPHORIBULOSYL-FORMIMINO-AICAR-P | plastid | 5.3.1.16 | - | -
GLUTAMIDOTRANS-RXN:NIL | L-Glutamine + PHOSPHORIBULOSYL-FORMIMINO-AICAR-P -> H+ + L-Glutamate + D-ERYTHRO-IMIDAZOLE-GLYCEROL-P + AICAR | plastid | - | - | -
IMIDPHOSDEHYD-RXN:Imidazoleglycerol-phosphate dehydratase | D-ERYTHRO-IMIDAZOLE-GLYCEROL-P -> H2O + IMIDAZOLE-ACETOL-P | plastid | 4.2.1.19 | - | -
HISTAMINOTRANS-RXN:Histidinol-phosphate aminotransferase | L-Glutamate + IMIDAZOLE-ACETOL-P -> 2-KETOGLUTARATE + L-HISTIDINOL-P | plastid | 2.6.1.9 | - | -
HISTIDPHOS-RXN:Histidinol-phosphatase | L-HISTIDINOL-P + H2O -> Pi + L-Histidinol | plastid | 3.1.3.15 | - | -
HISTOLDEHYD-RXN:Histidinol dehydrogenase | NAD + L-Histidinol -> 1.35 H+ + NADH + 0.35 L-Histidinal + 0.65 bHISTIDINAL | plastid | 1.1.1.23 | - | -
HISTALDEHYD-RXN:Histidinol dehydrogenase | 0.65 bHISTIDINAL + NAD + H2O + 0.35 L-Histidinal -> 1.65 H+ + NADH + L-Histidine | plastid | 1.1.1.23 | - | -